AGORA2 Clostridioides difficile 050 P50 2011: Miscellaneous
Organism: Clostridioides difficile 050 P50 2011
12 reactions and 24 genes.

1. Amide hydrolase
   Amide + Water ⇌ R total + Ammonium  (cytosol)
   Genes: (HMPREF1123_RS10750 or WP_003425147.1) or (WP_003428011.1 or HMPREF1123_RS17275)

2. cyclic 2,3-diphosphoglycerate synthase
   2,3-bisphosphonato-D-glycerate(5-) + ATP + proton ⇌ ADP + Cyclic 2,3-bisphospho-D-glycerate + hydrogenphosphate  (cytosol)
   Genes: ispF or HMPREF1123_RS15585

3. D-Glyceraldehyde 3-phosphate phosphatase
   L-arginine + Glyceraldehyde 3-phosphate ⇌ proton + L-N2-(2-Carboxyethyl)arginine + hydrogenphosphate  (cytosol)
   Genes: murA or HMPREF1123_RS11605

4. Carboxylic Acid Dissociation, EC 4.2.1.1
   Carbon dioxide + Water ⇌ proton + Bicarbonate  (cytosol)
   Genes: KNZ77_RS10830 or HMPREF1123_RS04770

5. S-Adenosyl-L-Methionine:tRNA Guanine N7-Methyltransferase;, EC 2.1.1.33
   tRNA-Containing-N7-Methylguanine + S-Adenosyl-L-homocysteine + proton ⇌ tRNA-Guanine + S-Adenosyl-L-methionine  (cytosol)
   Genes: WP_003428602.1

6. alcohol:NAD+ oxidoreductase
   2-Hydroxymethylnaphthalene + Nicotinamide adenine dinucleotide ⇌ 2-Naphthaldehyde + proton + Nicotinamide adenine dinucleotide - reduced  (cytosol)
   Genes: HMPREF1123_RS18050 or WP_003425185.1 or HMPREF1123_RS16565 or WP_003427303.1 or HMPREF1123_RS07450 or HMPREF1123_RS18565 or WP_003428681.1 or HMPREF1123_RS16705

7. alcohol:NAD+ oxidoreductase
   1-Hydroxymethylnaphthalene + Nicotinamide adenine dinucleotide ⇌ 1-Naphthaldehyde + proton + Nicotinamide adenine dinucleotide - reduced  (cytosol)
   Genes: WP_003428681.1 or HMPREF1123_RS16705 or HMPREF1123_RS18565 or HMPREF1123_RS07450 or WP_003427303.1 or HMPREF1123_RS16565 or WP_003425185.1 or HMPREF1123_RS18050

8. primary_alcohol:NAD+ oxidoreductase
   Primary alcohol + Nicotinamide adenine dinucleotide ⇌ Aldehyde + proton + Nicotinamide adenine dinucleotide - reduced  (cytosol)
   Genes: HMPREF1123_RS18050 or WP_003425185.1 or HMPREF1123_RS16565 or WP_003427303.1 or HMPREF1123_RS18565 or HMPREF1123_RS07450 or HMPREF1123_RS16705 or WP_003428681.1

9. Aldehyde:oxygen oxidoreductase
   Aldehyde + Water + O2 → R total + Hydrogen peroxide + proton  (cytosol)
   Genes: WP_003429018.1 or WP_003429033.1 or WP_003430642.1

10. [Acetyl-CoA carboxylase] phosphate phosphohydrolase
   [Acetyl-CoA carboxylase] phosphate + Water ⇌ [Acetyl-CoA carboxylase] + proton + hydrogenphosphate  (cytosol)
   Genes: WP_003430399.1 or WP_003425884.1

11. Secondary_alcohol:NAD+ oxidoreductase
   Secondary alcohol + Nicotinamide adenine dinucleotide ⇌ proton + Ketone + Nicotinamide adenine dinucleotide - reduced  (cytosol)
   Genes: WP_003427303.1 or HMPREF1123_RS16565 or WP_003425185.1 or HMPREF1123_RS18050 or WP_003428681.1 or HMPREF1123_RS16705 or HMPREF1123_RS07450 or HMPREF1123_RS18565

12. (S)-Methylmalonate Semialdehyde:Oxygen Oxidoreductase Valine, Leucine And Isoleucine Degradation, EC 1.2.3.1
   Methylmalonate + Hydrogen peroxide + proton ⇌ 2-methyl-3-oxopropanoate + Water + O2  (cytosol)
   Genes: WP_003430642.1 or WP_003429033.1 or WP_003429018.1

Genes: WP_003429018.1, WP_003429033.1, WP_003430642.1, HMPREF1123_RS10750, WP_003425147.1, WP_003428011.1, HMPREF1123_RS17275, ispF, HMPREF1123_RS15585, murA, HMPREF1123_RS11605, KNZ77_RS10830, HMPREF1123_RS04770, WP_003428602.1, HMPREF1123_RS18050, WP_003425185.1, HMPREF1123_RS16565, WP_003427303.1, HMPREF1123_RS07450, HMPREF1123_RS18565, WP_003428681.1, HMPREF1123_RS16705, WP_003430399.1, WP_003425884.1